Cardiolipin Biosynthesis CL(i-12:0/i-18:0/i-19:0/a-13:0)[rac] (PW481195)

Organism: Homo sapiens
Category: Metabolic

Description:
Cardiolipin (CL) is an important component of the inner mitochondrial membrane where it constitutes about 20% of the total lipid composition. It is essential for the optimal function of numerous enzymes that are involved in mitochondrial energy metabolism (Wikipedia). Cardiolipin biosynthesis occurs mainly in the mitochondria, but there also exists an alternative synthesis route for CDP-diacylglycerol that takes place in the endoplasmic reticulum. This second route may supplement this pathway. All membrane-localized enzymes are coloured dark green in the image. First, dihydroxyacetone phosphate (or glycerone phosphate) from glycolysis is used by the cytosolic enzyme glycerol-3-phosphate dehydrogenase [NAD(+)] to synthesize sn-glycerol 3-phosphate. Second, the mitochondrial outer membrane enzyme glycerol-3-phosphate acyltransferase esterifies an acyl-group to the sn-1 position of sn-glycerol 3-phosphate to form 1-acyl-sn-glycerol 3-phosphate (lysophosphatidic acid or LPA). Third, the enzyme 1-acyl-sn-glycerol-3-phosphate acyltransferase converts LPA into phosphatidic acid (PA or 1,2-diacyl-sn-glycerol 3-phosphate) by esterifying an acyl-group to the sn-2 position of the glycerol backbone. PA is then transferred to the inner mitochondrial membrane to continue cardiolipin synthesis. Fourth, magnesium-dependent phosphatidate cytidylyltransferase catalyzes the conversion of PA into CDP-diacylglycerol. Fifth, CDP-diacylglycerol--glycerol-3-phosphate 3-phosphatidyltransferase synthesizes phosphatidylglycerophosphate (PGP). Sixth, phosphatidylglycerophosphatase and protein-tyrosine phosphatase dephosphorylates PGP to form phosphatidylglycerol (PG). Last, cardiolipin synthase catalyzes the synthesis of cardiolipin by transferring a phosphatidyl group from a second CDP-diacylglycerol to PG. It requires a divalent metal cation cofactor.

Proteins:
Glycerol-3-phosphate dehydrogenase [NAD(+)], cytoplasmic (GPD1, P21695); 1-Acyl-sn-glycerol-3-phosphate acyltransferase epsilon (AGPAT5, Q9NUQ2); Phosphatidate cytidylyltransferase 2 (CDS2, O95674); CDP-diacylglycerol--glycerol-3-phosphate 3-phosphatidyltransferase, mitochondrial (PGS1, Q32NB8); Phosphatidylglycerophosphatase and protein-tyrosine phosphatase 1 (PTPMT1, Q8WUK0); Cardiolipin synthase (CRLS1, Q9UJA2); Glycerol-3-phosphate acyltransferase

Genes in the diagram:
GPAM

Metabolites:
CDP-DG(i-12:0/i-18:0); CDP-DG(i-19:0/a-13:0); Coenzyme A; Cytidine monophosphate; Cytidine triphosphate; Dihydroxyacetone phosphate; Glycerol 3-phosphate; Hydrogen Ion; Isododecanoyl-CoA; Isooctadecanoyl-CoA; LysoPA(i-12:0/0:0); NAD; NADH; PA(i-12:0/i-18:0); PG(16:0/16:0); PGP(i-12:0/i-18:0); Phosphate; Pyrophosphate; Water

Reactions among these elements:
1. Dihydroxyacetone phosphate + NADH => Glycerol 3-phosphate + NAD; enzyme: Glycerol-3-phosphate dehydrogenase [NAD(+)], cytoplasmic (GPD1)
2. Isododecanoyl-CoA + Glycerol 3-phosphate => Coenzyme A + LysoPA(i-12:0/0:0); enzyme: Glycerol-3-phosphate acyltransferase (GPAM)
3. LysoPA(i-12:0/0:0) + Isooctadecanoyl-CoA => PA(i-12:0/i-18:0) + Coenzyme A; enzyme: 1-Acyl-sn-glycerol-3-phosphate acyltransferase epsilon (AGPAT5)
4. Cytidine triphosphate + PA(i-12:0/i-18:0) => Pyrophosphate + CDP-DG(i-12:0/i-18:0); enzyme: Phosphatidate cytidylyltransferase 2 (CDS2)
5. CDP-DG(i-12:0/i-18:0) + Glycerol 3-phosphate => PGP(i-12:0/i-18:0) + Cytidine monophosphate; enzyme: CDP-diacylglycerol--glycerol-3-phosphate 3-phosphatidyltransferase, mitochondrial (PGS1)

References:
PMID 16678169, PMID 21173190, PMID 22409430, PMID 16460752